De Novo Triacylglycerol Biosynthesis TG(20:0/10:0/22:0) (SMP0100958, PW101998)

Organism: Mus musculus
Category: Metabolic

Summary
A triglyceride (TG, triacylglycerol, TAG, or triacylglyceride) is an ester derived from glycerol and three fatty acids. Triglycerides are the main constituents of body fat in humans and other animals, as well as vegetable fat. They are also present in the blood to enable the bidirectional transference of adipose fat and blood glucose from the liver, and are a major component of human skin oils (Wikipedia). De novo biosynthesis of triglycerides is also known as the phosphatidic acid pathway, and it is mainly associated with the liver and adipose tissue. All membrane-localized enzymes are coloured dark green in the image. First, dihydroxyacetone phosphate (or glycerone phosphate) from glycolysis is used by the cytosolic enzyme glycerol-3-phosphate dehydrogenase [NAD(+)] to synthesize sn-glycerol 3-phosphate. Second, the mitochondrial outer membrane enzyme glycerol-3-phosphate acyltransferase esterifies an acyl-group to the sn-1 position of sn-glycerol 3-phosphate to form 1-acyl-sn-glycerol 3-phosphate (lysophosphatidic acid or LPA). The next three steps are localized to the endoplasmic reticulum membrane. The enzyme 1-acyl-sn-glycerol-3-phosphate acyltransferase converts LPA into phosphatidic acid (1,2-diacyl-sn-glycerol 3-phosphate) by esterifying an acyl-group to the sn-2 position of the glycerol backbone. Next, magnesium-dependent phosphatidate phosphatase catalyzes the conversion of phosphatidic acid into diacylglycerol. Last, the enzyme diacylglycerol O-acyltransferase synthesizes triacylglycerol from diacylglycerol and a fatty acyl-CoA.

Steps
1. NADH + Dihydroxyacetone phosphate + Hydrogen Ion => NAD + Glycerol 3-phosphate; catalyst: Glycerol-3-phosphate dehydrogenase [NAD(+)], cytoplasmic (Gpd1)
2. Eicosanoyl-CoA + Glycerol 3-phosphate => Coenzyme A + LPA(20:0/0:0); catalyst: Glycerol-3-phosphate acyltransferase 1, mitochondrial (Gpam)
3. Transport: LPA(20:0/0:0) [Mitochondrial Outer Membrane] => LPA(20:0/0:0) [Endoplasmic Reticulum Membrane]
4. LPA(20:0/0:0) + Decanoyl-CoA => Coenzyme A + PA(20:0/10:0); catalyst: 1-acyl-sn-glycerol-3-phosphate acyltransferase beta (Agpat2)
5. Water + PA(20:0/10:0) => DG(20:0/10:0/0:0) + Phosphate; catalyst: Phosphatidate phosphatase LPIN1 (Lpin1)
6. DG(20:0/10:0/0:0) + Docosanoyl-CoA => Coenzyme A + TG(20:0/10:0/22:0); catalyst: Diacylglycerol O-acyltransferase 1 (Dgat1)

Linked pathways
Glycolysis via Dihydroxyacetone phosphate

Proteins
Diacylglycerol O-acyltransferase 1 (Dgat1, Q9Z2A7); Glycerol-3-phosphate acyltransferase 1, mitochondrial (Gpam, Q61586); Phosphatidate phosphatase LPIN1 (Lpin1, Q91ZP3); 1-acyl-sn-glycerol-3-phosphate acyltransferase beta (Agpat2, Q8K3K7); Glycerol-3-phosphate dehydrogenase [NAD(+)], cytoplasmic (Gpd1, P13707)

Metabolites
Coenzyme A; DG(20:0/10:0/0:0); Decanoyl-CoA; Dihydroxyacetone phosphate; Docosanoyl-CoA; Eicosanoyl-CoA; Glycerol 3-phosphate; Hydrogen Ion; LPA(20:0/0:0); NAD; NADH; PA(20:0/10:0); Phosphate; TG(20:0/10:0/22:0); Water